Unassigned in Bacillus thuringiensis serovar kurstaki str T03a001
Subsystem of AGORA2 Bacillus thuringiensis serovar kurstaki str T03a001, a genome-scale metabolic model of Bacillus thuringiensis serovar kurstaki str T03a001, version 2.01. It holds 5 reactions and 10 genes.

reaction | equation | compartment | EC | gene rule | PMID
r0318i: Propanoate:CoA ligase (AMP-forming) irreversible | ATP + proton + Propionate → Propinol adenylate + Diphosphate | cytosol | - | BTHUR0006_RS21910 | -
r0220: Propinol Adenylate:Coa Ligase (AMP-Forming) Ec:6.2.1.17 Ec:6.2.1.1 | Propinol adenylate + Coenzyme A ⇌ AMP + proton + Propanoyl-CoA | cytosol | 6.2.1.17 | BTHUR0006_RS21910 | -
r0339: ATP:(R)-Glycerate 3-Phosphotransferase Ec:2.7.1.31 | ATP + D-glycerate → 3-Phospho-D-glycerate + ADP + proton | cytosol | 2.7.1.31 | BTHUR0006_RS12625 or BTHUR0006_RS01845 or BTHUR0006_RS06680 or BTHUR0006_RS10505 or BTHUR0006_RS03795 or BTHUR0006_RS00945 or BTHUR0006_RS12165 | -
r0422: Isocitrate:NADP+ Oxidoreductase (Decarboxylating) Ec:1.1.1.42 | Isocitrate + Nicotinamide adenine dinucleotide phosphate ⇌ oxalatosuccinate(3-) + proton + Nicotinamide adenine dinucleotide phosphate - reduced | cytosol | 1.1.1.42 | BTHUR0006_RS21440 or BTHUR0006_RS27845 | -
r0082: Oxalosuccinate:NADP+ Oxidoreductase (Decarboxylating) Ec:1.1.1.42 | oxalatosuccinate(3-) + proton → 2-Oxoglutarate + Carbon dioxide | cytosol | 1.1.1.42 | BTHUR0006_RS21440 or BTHUR0006_RS27845 | -